One subsystem of KBase model GCF_000940805.1, a genome-scale metabolic model of Gynuella sunshinyii YC6258: 38 reactions and 73 genes.
The model file names no subsystems; reactions are grouped by the subsystem or pathway that their identifiers have in BiGG, VMH, KEGG or MetaCyc, so a group may be only a fragment of its pathway.

1. Cob(1)alamin transport via ABC system, EC 3.6.3.33
   H2O [cytosol] + ATP [cytosol] + Cbl [extracellular space] => ADP [cytosol] + Phosphate [cytosol] + H+ [cytosol] + Cbl [cytosol]
   Genes: YC6258_RS10820 and YC6258_RS06780 and YC6258_RS10060

2. D-glucosamine transport via PEP:Pyr PTS
   Phosphoenolpyruvate [cytosol] + GLUM [extracellular space] <=> Pyruvate [cytosol] + D-Glucosamine phosphate [cytosol]
   Genes: YC6258_RS13810 and YC6258_RS13720 and YC6258_RS03380 and YC6258_RS25185

3. D-fructose transport via PEP:Pyr PTS
   Phosphoenolpyruvate [cytosol] + D-Fructose [extracellular space] <=> Pyruvate [cytosol] + D-fructose-1-phosphate [cytosol]
   Genes: YC6258_RS13720 and YC6258_RS03380 and YC6258_RS25185 and YC6258_RS13810 and YC6258_RS13730

4. mannitol transport via PEP:Pyr PTS
   Phosphoenolpyruvate [cytosol] + D-Mannitol [extracellular space] <=> Pyruvate [cytosol] + D-mannitol-1-phosphate [cytosol]
   Genes: YC6258_RS03380 and YC6258_RS13720 and YC6258_RS25185 and YC6258_RS13810 and YC6258_RS25195

5. maltose transport via PEP:Pyr PTS
   Phosphoenolpyruvate [cytosol] + Maltose [extracellular space] <=> Pyruvate [cytosol] + maltose-6-phosphate [cytosol]
   Genes: YC6258_RS03380 and YC6258_RS13810 and YC6258_RS13720 and YC6258_RS25185

6. sucrose transport via PEP:Pyr PTS
   Phosphoenolpyruvate [cytosol] + Sucrose [extracellular space] <=> Pyruvate [cytosol] + 6-Phosphosucrose [cytosol]
   Genes: YC6258_RS03380 and YC6258_RS13810 and YC6258_RS13720 and YC6258_RS25185

7. Galactitol transport via PEP:Pyr PTS
   Phosphoenolpyruvate [cytosol] + Dulcose [extracellular space] <=> Pyruvate [cytosol] + Galactitol 1-phosphate [cytosol]
   Genes: YC6258_RS13810 and YC6258_RS13720 and YC6258_RS03380 and YC6258_RS25185

8. N-Acetyl-D-glucosamine transport via PEP:Pyr PTS
   Phosphoenolpyruvate [cytosol] + N-Acetyl-D-glucosamine [extracellular space] <=> Pyruvate [cytosol] + N-Acetyl-D-glucosamine 6-phosphate [cytosol]
   Genes: YC6258_RS13810 and YC6258_RS13720 and YC6258_RS03380 and YC6258_RS25185

9. arbutin transport via PEP:Pyr PTS
   Phosphoenolpyruvate [cytosol] + Ursin [extracellular space] <=> Pyruvate [cytosol] + Arbutin-6P [cytosol]
   Genes: YC6258_RS13810 and YC6258_RS13720 and YC6258_RS03380 and YC6258_RS25185

10. D-sorbitol transport via PEP:Pyr PTS
   Phosphoenolpyruvate [cytosol] + Sorbitol [extracellular space] <=> Pyruvate [cytosol] + Sorbitol 6-phosphate [cytosol]
   Genes: YC6258_RS13810 and YC6258_RS13720 and YC6258_RS03380 and YC6258_RS25185

11. D-mannose transport via PEP:Pyr PTS
   Phosphoenolpyruvate [cytosol] + D-Mannose [extracellular space] <=> Pyruvate [cytosol] + D-mannose-6-phosphate [cytosol]
   Genes: YC6258_RS03380 and YC6258_RS13810 and YC6258_RS13720 and YC6258_RS25185

12. D-glucose transport via PEP:Pyr PTS
   D-Glucose [extracellular space] + Phosphoenolpyruvate [cytosol] <=> Pyruvate [cytosol] + D-glucose-6-phosphate [cytosol]
   Genes: YC6258_RS03375 or (YC6258_RS03380 and YC6258_RS13720 and YC6258_RS03375 and YC6258_RS25185 and YC6258_RS13810)

13. trehalose transport via PEP:Pyr PTS
   Phosphoenolpyruvate [cytosol] + TRHL [extracellular space] <=> Pyruvate [cytosol] + Trehalose 6-phosphate [cytosol]
   Genes: YC6258_RS13810 and YC6258_RS13720 and YC6258_RS03380 and YC6258_RS25185

14. ATP phosphohydrolase (glycerol-3-phosphate-importing), EC 3.6.3.20, 7.6.2.j
   H2O [cytosol] + ATP [cytosol] + Glycerol-3-phosphate [extracellular space] => ADP [cytosol] + Phosphate [cytosol] + H+ [cytosol] + Glycerol-3-phosphate [cytosol]
   Genes: (YC6258_RS09200 and YC6258_RS13085) or YC6258_RS09210 or (YC6258_RS09220 and YC6258_RS09205)

15. Succintate transport via proton symport (3 H)
   Succinate [extracellular space] + 3 H+ [extracellular space] <=> Succinate [cytosol] + 3 H+ [cytosol]
   Genes: YC6258_RS04790

16. nonpolar-amino-acid-transporting ATPase, EC 3.6.3.22
   H2O [cytosol] + ATP [cytosol] + L-Leucine [extracellular space] => ADP [cytosol] + Phosphate [cytosol] + H+ [cytosol] + L-Leucine [cytosol]
   Genes: YC6258_RS11650 or YC6258_RS11640 or YC6258_RS11660 or YC6258_RS11645 or YC6258_RS11655

17. ATP phosphohydrolase (polar-amino-acid-importing), EC 3.6.3.21
   H2O [cytosol] + ATP [cytosol] + L-Histidine [extracellular space] => ADP [cytosol] + Phosphate [cytosol] + H+ [cytosol] + L-Histidine [cytosol]
   Genes: YC6258_RS06445 or YC6258_RS06460

18. spermidine transport via ABC system, EC 3.6.3.31
   H2O [cytosol] + ATP [cytosol] + Spermidine [extracellular space] => ADP [cytosol] + Phosphate [cytosol] + H+ [cytosol] + Spermidine [cytosol]
   Genes: YC6258_RS26320 and YC6258_RS26315 and YC6258_RS02155 and YC6258_RS12310 and YC6258_RS02170 and YC6258_RS07925 and YC6258_RS07910 and YC6258_RS02160 and YC6258_RS25295 and YC6258_RS07920 and YC6258_RS02165 and YC6258_RS26310 and YC6258_RS07915

19. L-asparate transport via proton symport (3 H)
   L-Aspartate [extracellular space] + 3 H+ [extracellular space] <=> L-Aspartate [cytosol] + 3 H+ [cytosol]
   Genes: YC6258_RS04790

20. ATP phosphohydrolase (polar-amino-acid-importing), EC 3.6.3.21
   H2O [cytosol] + ATP [cytosol] + L-Lysine [extracellular space] => ADP [cytosol] + Phosphate [cytosol] + L-Lysine [cytosol] + H+ [cytosol]
   Genes: YC6258_RS06450

21. putrescine transport via ABC system, EC 3.6.3.31
   H2O [cytosol] + ATP [cytosol] + Putrescine [extracellular space] => ADP [cytosol] + Phosphate [cytosol] + H+ [cytosol] + Putrescine [cytosol]
   Genes: YC6258_RS26315 and YC6258_RS26320 and YC6258_RS02170 and YC6258_RS02155 and YC6258_RS12310 and YC6258_RS07925 and YC6258_RS07910 and YC6258_RS02160 and YC6258_RS25295 and YC6258_RS07920 and YC6258_RS02165 and YC6258_RS26310 and YC6258_RS07915

22. L-arabinose transport via ABC system
   H2O [cytosol] + ATP [cytosol] + L-Arabinose [extracellular space] => ADP [cytosol] + Phosphate [cytosol] + H+ [cytosol] + L-Arabinose [cytosol]
   Genes: YC6258_RS11245 or (YC6258_RS01395 and YC6258_RS22400) or YC6258_RS01390 or YC6258_RS01385

23. ATP phosphohydrolase (disaccharide-importing), EC 3.6.3.18
   H2O [cytosol] + ATP [cytosol] + Amylotriose [extracellular space] => ADP [cytosol] + Phosphate [cytosol] + H+ [cytosol] + Amylotriose [cytosol]
   Genes: YC6258_RS00895 and YC6258_RS21475 and YC6258_RS11250 and YC6258_RS22215 and YC6258_RS13435 and YC6258_RS13490 and YC6258_RS00900 and YC6258_RS13480 and YC6258_RS18280 and YC6258_RS11240 and YC6258_RS13485

24. ATP phosphohydrolase (polar-amino-acid-importing), EC 3.6.3.21
   H2O [cytosol] + ATP [cytosol] + L-Aspartate [extracellular space] => ADP [cytosol] + Phosphate [cytosol] + L-Aspartate [cytosol] + H+ [cytosol]
   Genes: YC6258_RS03875 and YC6258_RS03880 and YC6258_RS03865 and YC6258_RS03870

25. Maltose-ABC transport, EC 3.6.3.18, 3.6.3.19, 3.A.1.1.-
   H2O [cytosol] + ATP [cytosol] + Maltose [extracellular space] => ADP [cytosol] + Phosphate [cytosol] + H+ [cytosol] + Maltose [cytosol]
   Genes: (YC6258_RS21475 and YC6258_RS18280 and YC6258_RS13435) or YC6258_RS11245 or (YC6258_RS00895 and YC6258_RS22215 and YC6258_RS11250 and YC6258_RS13490 and YC6258_RS00900 and YC6258_RS13480 and YC6258_RS11240 and YC6258_RS13485)

26. ATP phosphohydrolase (polar-amino-acid-importing), EC 3.6.3.21
   H2O [cytosol] + ATP [cytosol] + L-Glutamate [extracellular space] => ADP [cytosol] + Phosphate [cytosol] + L-Glutamate [cytosol] + H+ [cytosol]
   Genes: YC6258_RS03875 and YC6258_RS03880 and YC6258_RS03865 and YC6258_RS03870

27. Glycine betaine transport via ABC system, EC 3.A.1.12.-
   H2O [cytosol] + ATP [cytosol] + BET [extracellular space] => ADP [cytosol] + Phosphate [cytosol] + H+ [cytosol] + BET [cytosol]
   Genes: (YC6258_RS09850 and YC6258_RS07285) or (YC6258_RS07295 and YC6258_RS09840)

28. formate transport in via proton symport
   Formate [extracellular space] + H+ [extracellular space] <=> Formate [cytosol] + H+ [cytosol]
   Genes: YC6258_RS14305

29. nonpolar-amino-acid-transporting ATPase, EC 3.6.3.22
   H2O [cytosol] + ATP [cytosol] + L-Proline [extracellular space] => ADP [cytosol] + Phosphate [cytosol] + H+ [cytosol] + L-Proline [cytosol]
   Genes: (YC6258_RS09850 and YC6258_RS07285) or (YC6258_RS07295 and YC6258_RS09840)

30. manganese transport in via proton symport, EC 2.A.55.-.-
   Mn2+ [extracellular space] + H+ [extracellular space] => Mn2+ [cytosol] + H+ [cytosol]
   Genes: YC6258_RS17640

31. monosaccharide-transporting ATPase, EC 3.6.3.17
   H2O [cytosol] + ATP [cytosol] + D-Ribose [extracellular space] => ADP [cytosol] + Phosphate [cytosol] + H+ [cytosol] + D-Ribose [cytosol]
   Genes: YC6258_RS13515 and YC6258_RS22290 and YC6258_RS13510 and YC6258_RS13525 and YC6258_RS13520

32. maltohexaose transport via ABC system
   H2O [cytosol] + ATP [cytosol] + Maltohexaose [extracellular space] => ADP [cytosol] + Phosphate [cytosol] + H+ [cytosol] + Maltohexaose [cytosol]
   Genes: (YC6258_RS00895 and YC6258_RS13485) or (YC6258_RS11240 and YC6258_RS22215 and YC6258_RS00900 and YC6258_RS13490) or (YC6258_RS21475 and YC6258_RS18280 and YC6258_RS13435) or (YC6258_RS11250 and YC6258_RS13480)

33. nonpolar-amino-acid-transporting ATPase, EC 3.6.3.22
   H2O [cytosol] + ATP [cytosol] + L-Isoleucine [extracellular space] => ADP [cytosol] + Phosphate [cytosol] + H+ [cytosol] + L-Isoleucine [cytosol]
   Genes: YC6258_RS11650 or YC6258_RS11640 or YC6258_RS11660 or YC6258_RS11645 or YC6258_RS11655

34. nonpolar-amino-acid-transporting ATPase, EC 3.6.3.22
   H2O [cytosol] + ATP [cytosol] + L-Valine [extracellular space] => ADP [cytosol] + Phosphate [cytosol] + H+ [cytosol] + L-Valine [cytosol]
   Genes: YC6258_RS11650 or YC6258_RS11640 or YC6258_RS11660 or YC6258_RS11645 or YC6258_RS11655

35. thiamine transport via ABC system, EC 7.6.2.p
   H2O [cytosol] + ATP [cytosol] + Thiamin [extracellular space] => ADP [cytosol] + Phosphate [cytosol] + H+ [cytosol] + Thiamin [cytosol]
   Genes: YC6258_RS07180 and YC6258_RS07185 and YC6258_RS07190

36. D-Glucose-ABC transport, EC 7.5.2.-
   H2O [cytosol] + ATP [cytosol] + D-Glucose [extracellular space] => ADP [cytosol] + Phosphate [cytosol] + D-Glucose [cytosol] + H+ [cytosol]
   Genes: YC6258_RS11245

37. ornithine transport via ABC system, EC 3.6.3.21
   H2O [cytosol] + ATP [cytosol] + Ornithine [extracellular space] => ADP [cytosol] + Phosphate [cytosol] + Ornithine [cytosol] + H+ [cytosol]
   Genes: YC6258_RS06450

38. arginine/ornithine antiporter
   L-Arginine [extracellular space] + Ornithine [cytosol] <=> L-Arginine [cytosol] + Ornithine [extracellular space]
   Genes: YC6258_RS12405 and YC6258_RS02485

Subsystem: Transport, Inner Membrane